EMBL GEMs Bdellovibrio bacteriovorus R0: Pyrimidine metabolism
Organism: Bdellovibrio bacteriovorus R0
3 reactions and 3 genes.
The model file names no subsystems; reactions are grouped by the subsystem or pathway that their identifiers have in BiGG, VMH, KEGG or MetaCyc, so a group may be only a fragment of its pathway.

reaction | equation | compartment | EC | gene rule | PMID
DCTPD2: DCTP deaminase | CTP + H+ + H2O -> Ammonium + UTP | cytosol | 3.5.4.13 | WP_061836190.1 | -
PYK5: Pyruvate kinase(5) | H+ + IDP + Phosphoenolpyruvate -> ITP + Pyruvate | cytosol | 2.7.1.40 | WP_061835737.1 | -
PYNP1: Pyrimidine-nucleoside phosphorylase (cytosine) | Cytosine + Alpha-D-Ribose 1-phosphate -> Cytidine + Phosphate | cytosol | 2.4.2.2 | WP_061834224.1 | -